Nucleotide salvage pathway in Alistipes shahii WAL 8301
Subsystem of AGORA2 Alistipes shahii WAL 8301, a genome-scale metabolic model of Alistipes shahii WAL 8301, version 2.01. It holds 3 reactions and 2 genes.

- Guanine + 5-Phospho-alpha-D-ribose 1-diphosphate → GMP + Diphosphate in the cytosol. Guanine Phosphoribosyltransferase (EC 2.4.2.22, 2.4.2.7, 2.4.2.8), encoded by g.3099.peg.2302.
- Hypoxanthine + 5-Phospho-alpha-D-ribose 1-diphosphate → IMP + Diphosphate in the cytosol. Hypoxanthine Phosphoribosyltransferase (Hypoxanthine) (EC 2.4.2.8), encoded by g.3099.peg.2302.
- 5-Phospho-alpha-D-ribose 1-diphosphate + uracil → Diphosphate + UMP in the cytosol. uracil phosphoribosyltransferase (EC 2.4.2.9), encoded by g.3099.peg.2209 and unknown gene.

Genes: g.3099.peg.2302, g.3099.peg.2209